One subsystem of pfal (Chenmengpin/computational-biology), a genome-scale metabolic model of Plasmodium falciparum 3D7: 6 reactions and 1 gene.

1. 3-deoxy-D-arabino-heptulosonate7-phosphatesynthetase, EC 2.5.1.54
   D-Erythrose4-phosphate + H2O + Phosphoenolpyruvate => 2-Dehydro-3-deoxy-D-arabino-heptonate7-phosphate + Phosphate  (cytosol)

2. 3-dehydroquinatesynthase, EC 4.2.3.4
   2-Dehydro-3-deoxy-D-arabino-heptonate7-phosphate => 3-Dehydroquinate + Phosphate  (cytosol)

3. 3-dehydroquinatedehydratase
   3-Dehydroquinate <=> 3-Dehydroshikimate + H2O  (cytosol)

4. shikimate dehydrogenase, EC 1.1.1.25, 1.1.1.282
   3-Dehydroshikimate + H+ + Nicotinamide adenine dinucleotide phosphate-reduced <=> NADP+ + Shikimate  (cytosol)

5. shikimate kinase, EC 2.7.1.71
   ATP + Shikimate => ADP + H+ + Shikimate5-phosphate  (cytosol)
   Genes: PF3D7_0206300

6. 3-phosphoshikimate 1-carboxyvinyl transferase, EC 2.5.1.19
   Phosphoenolpyruvate + Shikimate5-phosphate <=> 5-O-(1-Carboxyvinyl)-3-phosphoshikimate + Phosphate  (cytosol)
   Genes: PF3D7_0206300

Subsystem: Chorismate Biosynthesis